A KEGG organism pathway
Organism: Aquiluna sp. Uisw_065 (Prokaryotes > Bacteria > Actinomycetota > Aquiluna)
Projected from a reference pathway through KEGG orthologs, so not all of it need apply to this organism.
Only part of this genome's gene assignments is listed here.

[Reactions]
  alpha-D-Glucosamine 1-phosphate => N-Acetyl-alpha-D-glucosamine 1-phosphate. Acetyl-CoA + alpha-D-Glucosamine 1-phosphate <=> CoA + N-Acetyl-alpha-D-glucosamine 1-phosphate (R05332, EC 2.3.1.157). Catalysed by bifunctional UDP-N-acetylglucosamine pyrophosphorylase / glucosamine-1-phosphate N-acetyltransferase: glmU (ABXT50_05080).
  N-Acetyl-alpha-D-glucosamine 1-phosphate => UDP-N-acetyl-alpha-D-glucosamine. UTP + N-Acetyl-alpha-D-glucosamine 1-phosphate <=> Diphosphate + UDP-N-acetyl-alpha-D-glucosamine (R00416, EC 2.7.7.23). Catalysed by bifunctional UDP-N-acetylglucosamine pyrophosphorylase / glucosamine-1-phosphate N-acetyltransferase: glmU.
  UDP-glucose <=> UDP-alpha-D-galactose (R00291, EC 5.1.3.2). Catalysed by UDP-glucose 4-epimerase: galE (ABXT50_01405).

The pathway described above: Amino sugar and nucleotide sugar metabolism - Aquiluna sp. Uisw_065
KEGG pathway aqw00520
Class: Metabolism > Glycan biosynthesis and metabolism
